AGORA 1.03 Alistipes onderdonkii DSM 19147: Nucleotide interconversion
Organism: Alistipes onderdonkii DSM 19147
63 reactions and 28 genes.

1. 2,3-Cyclic UMP 3-nucleotidohydrolase (23PDE2)
   2,3-cyclic UMP(1-) + H2O → 3-UMP(2-) + H+  (cytosol)
   Genes: g.29550.CDS.1567

2. 2,3-Cyclic CMP 3-nucleotidohydrolase (23PDE4)
   2,3-Cyclic CMP + H2O → 3-cmp + H+  (cytosol)
   Genes: g.29550.CDS.1567

3. 2,3-Cyclic AMP 3-nucleotidohydrolase (23PDE7)
   2,3-Cyclic AMP + H2O → 3-AMP(2-) + H+  (cytosol)
   Genes: g.29550.CDS.1567

4. 2,3-Cyclic GMP 3-nucleotidohydrolase (23PDE9)
   2,3-Cyclic GMP + H2O → 3-GMP + H+  (cytosol)
   Genes: g.29550.CDS.1567

5. deoxycytidine kinase (ADAD)
   ATP + Deoxycytidine ⇌ ADP + dCMP + H+  (cytosol)

6. Cytidylate Kinase (dCMP) (CYTK2), EC 2.7.4.13, 2.7.4.14, 2.7.4.25
   ATP + dCMP ⇌ ADP + dCDP  (cytosol)
   Genes: g.29550.CDS.3189 or g.29550.CDS.56

7. adenylate kinase (dCTP) (ADK8)
   AMP + dCTP ⇌ ADP + dCDP  (cytosol)
   Genes: 1120974.3.peg.2832

8. Nucleoside-Diphosphate Kinase (ATP:dCDP) (NDPK7), EC 2.7.4.6
   ATP + dCDP ⇌ ADP + dCTP  (cytosol)

9. Adenylate Kinase (ADK1), EC 2.7.4.3
   AMP + ATP ⇌ 2 ADP  (cytosol)
   Genes: 1120974.3.peg.2832

10. adenylate kinase (Inorganic triphosphate) (ADK2), EC 2.7.4.3
   AMP + triphosphate(5-) ⇌ ADP + Diphosphate  (cytosol)
   Genes: g.29550.CDS.2967

11. Adentylate Kinase (GTP) (ADK3), EC 2.7.4.10, 2.7.4.4
   AMP + GTP ⇌ ADP + GDP  (cytosol)
   Genes: 1120974.3.peg.2832

12. ADPribose Diphosphatase (ADPRDP), EC 3.6.1.13
   ADPribose + H2O → AMP + 2 H+ + alpha-D-Ribose 5-phosphate  (cytosol)
   Genes: g.29550.CDS.3137

13. Adenylosuccinate Synthase (ADSS), EC 6.3.4.4
   L-aspartate(1-) + GTP + IMP → N6-(1,2-Dicarboxyethyl)-AMP + GDP + 2 H+ + phosphate  (cytosol)
   Genes: 1120974.3.peg.435

14. 3, 5-Bisphosphate Nucleotidase (BPNT), EC 3.1.3.7, 3.1.3.97
   H2O + adenosine 3,5-bismonophosphate(4-) → AMP + phosphate  (cytosol)
   Genes: g.29550.CDS.3278

15. ATPcytidine 5-Phosphotransferase (CYTDK1), EC 2.7.1.213, 2.7.1.48
   ATP + Cytidine → ADP + CMP + H+  (cytosol)
   Genes: g.29550.CDS.1827 or g.29550.CDS.1416

16. cytidine kinase (GTP) (CYTDK2), EC 2.7.1.213, 2.7.1.48
   Cytidine + GTP → CMP + GDP + H+  (cytosol)
   Genes: g.29550.CDS.1827 or g.29550.CDS.1416

17. Cytidylate Kinase (CMP) (CYTK1), EC 2.7.4.14, 2.7.4.25
   ATP + CMP ⇌ ADP + CDP  (cytosol)
   Genes: g.29550.CDS.56 or g.29550.CDS.3189

18. adenylate kinase (CTP) (ADK5)
   AMP + CTP ⇌ ADP + CDP  (cytosol)
   Genes: 1120974.3.peg.2832

19. Nucleoside-Diphosphate Kinase (ATP:CDP) (NDPK3), EC 2.7.4.6
   ATP + CDP ⇌ ADP + CTP  (cytosol)

20. ribonucleoside-triphosphate reductase (CTP) (RNTR3), EC 1.17.4.2
   CTP + Reduced thioredoxin → dCTP + H2O + Oxidized thioredoxin  (cytosol)
   Genes: g.29550.CDS.2204

21. Deoxyuridine Kinase (ATP:Deoxyuridine) (DURIK1), EC 2.7.1.145, 2.7.1.21
   ATP + Deoxyuridine → ADP + dUMP + H+  (cytosol)
   Genes: g.29550.CDS.1953

22. Thymidylate Synthase (TMDS), EC 2.1.1.45
   dUMP + 5,10-Methylenetetrahydrofolate → 7,8-Dihydrofolate + dTMP  (cytosol)
   Genes: g.29550.CDS.1683

23. DTMP Kinase (DTMPK), EC 2.7.4.12, 2.7.4.13, 2.7.4.9
   ATP + dTMP → ADP + dTDP  (cytosol)
   Genes: g.29550.CDS.2748

24. adenylate kinase (dTTP) (ADK10)
   AMP + dTTP ⇌ ADP + dTDP  (cytosol)
   Genes: 1120974.3.peg.2832

25. Nucleoside-Diphosphate Kinase (ATP:dTDP) (NDPK4), EC 2.7.4.6
   ATP + dTDP ⇌ ADP + dTTP  (cytosol)

26. ATP:dUMP Phosphotransferase (URIDK3)
   ATP + dUMP ⇌ ADP + dUDP  (cytosol)
   Genes: g.29550.CDS.1904 or g.29550.CDS.1730

27. adenylate kinase (dUTP) (ADK11)
   AMP + dUTP ⇌ ADP + dUDP  (cytosol)
   Genes: 1120974.3.peg.2832

28. Nucleoside-Diphosphate Kinase (ATP:dUDP) (NDPK6), EC 2.7.4.6
   ATP + dUDP ⇌ ADP + dUTP  (cytosol)

29. Deoxyuridine Phosphorylase (DURIPP), EC 2.4.2.1, 2.4.2.2, 2.4.2.3
   Deoxyuridine + phosphate ⇌ 2-Deoxy-D-ribose 1-phosphate + uracil  (cytosol)
   Genes: g.29550.CDS.1236 or g.29550.CDS.2572

30. IMP Dehydrogenase (IMPD), EC 1.1.1.205
   H2O + IMP + NAD+ → H+ + NADH + Xanthosine 5-phosphate  (cytosol)
   Genes: 1120974.3.peg.924

31. GMP Synthase (GMPS2), EC 6.3.5.2
   ATP + L-glutamine + H2O + Xanthosine 5-phosphate → AMP + L-glutamate(1-) + GMP + 2 H+ + Diphosphate  (cytosol)
   Genes: 1120974.3.peg.926

32. Guanylate Kinase (GMP:ATP) (GK1), EC 2.7.4.8
   ATP + GMP ⇌ ADP + GDP  (cytosol)
   Genes: g.29550.CDS.1730 or g.29550.CDS.1730

33. guanylate kinase (GMPdATP) (GK2), EC 2.7.4.8
   dATP + GMP ⇌ dADP + GDP  (cytosol)
   Genes: g.29550.CDS.1730

34. adenylate kinase (dATP) (ADK7)
   AMP + dATP ⇌ ADP + dADP  (cytosol)
   Genes: 1120974.3.peg.2832

35. Nucleoside-Diphosphate Kinase (ATP:dADP) (NDPK8), EC 2.7.4.6
   ATP + dADP ⇌ ADP + dATP  (cytosol)

36. ATP:AMP Phosphotransferase Ec:2.7.4.11 (r0345)
   ATP + dAMP(2-) ⇌ ADP + dADP  (cytosol)
   Genes: g.29550.CDS.2967

37. 5-Nucleotidase (GMP) (NTD9), EC 3.1.3.5
   GMP + H2O → Guanosine + phosphate  (cytosol)
   Genes: g.29550.CDS.1307

38. Guanosine Aminohydrolase (r1384), EC 3.5.4.15
   Guanosine + H2O + H+ ⇌ Ammonium + xanthosine  (cytosol)
   Genes: g.29550.CDS.725

39. Purine-Nucleoside Phosphorylase (Xanthosine) (PUNP7), EC 2.4.2.-, 2.4.2.1
   phosphate + xanthosine ⇌ alpha-D-Ribose 1-phosphate + Xanthine  (cytosol)
   Genes: g.29550.CDS.1236 or g.29550.CDS.2572

40. Purine-Nucleoside Phosphorylase (Adenosine) (PUNP1), EC 2.4.2.1
   Adenosine + phosphate ⇌ Adenine + alpha-D-Ribose 1-phosphate  (cytosol)
   Genes: g.29550.CDS.2572 or g.29550.CDS.1236

41. 5-Nucleotidase (XMP) (NTD10), EC 3.1.3.5
   H2O + Xanthosine 5-phosphate → phosphate + xanthosine  (cytosol)
   Genes: g.29550.CDS.1307

42. Nucleoside-Diphosphate Kinase (ATP:GDP) (NDPK1), EC 2.7.4.6
   ATP + GDP ⇌ ADP + GTP  (cytosol)

43. Nucleoside-Diphosphate Kinase (ATP:UDP) (NDPK2), EC 2.7.4.6
   ATP + UDP ⇌ ADP + UTP  (cytosol)

44. CTP Synthase (NH3) (CTPS1), EC 6.3.4.2
   ATP + Ammonium + UTP → ADP + CTP + 2 H+ + phosphate  (cytosol)
   Genes: g.29550.CDS.3162 or g.29550.CDS.1796

45. UTPcytidine 5-phosphotransferase (CYTDK4)
   Cytidine + UTP → CMP + H+ + UDP  (cytosol)
   Genes: g.29550.CDS.1827 or g.29550.CDS.1416

46. ribonucleoside-triphosphate reductase (UTP) (RNTR4), EC 1.17.4.2
   Reduced thioredoxin + UTP → dUTP + H2O + Oxidized thioredoxin  (cytosol)
   Genes: g.29550.CDS.2204

47. Uridine triphosphate:AMP phosphotransferase (UTPATPT)
   AMP + UTP ⇌ ADP + UDP  (cytosol)
   Genes: 1120974.3.peg.2832

48. 5-Nucleotidase (AMP) (NTD7), EC 3.1.3.5
   AMP + H2O → Adenosine + phosphate  (cytosol)
   Genes: g.29550.CDS.1307

49. Adenosine Kinase (ADNK1), EC 2.7.1.20, 2.7.1.74
   Adenosine + ATP → ADP + AMP + H+  (cytosol)
   Genes: g.29550.CDS.773

50. guanosine-3,5-bis(diphosphate) 3-diphosphatase (PPGPPDP), EC 3.1.7.2
   H2O + Guanosine 3,5-bis(diphosphate) → GDP + Diphosphate  (cytosol)
   Genes: g.29550.CDS.155

51. ribonucleoside-triphosphate reductase (ATP) (RNTR1), EC 1.17.4.2
   ATP + Reduced thioredoxin → dATP + H2O + Oxidized thioredoxin  (cytosol)
   Genes: g.29550.CDS.2204

52. ribonucleoside-triphosphate reductase (GTP) (RNTR2), EC 1.17.4.2
   GTP + Reduced thioredoxin → dGTP + H2O + Oxidized thioredoxin  (cytosol)
   Genes: g.29550.CDS.2204

53. adenylate kinase (dGTP) (ADK9)
   AMP + dGTP ⇌ ADP + dGDP  (cytosol)
   Genes: 1120974.3.peg.2832

54. Deoxyguanylate Kinase (dGMP:ATP) (DGK1), EC 2.7.4.12, 2.7.4.13, 2.7.4.8
   ATP + dGMP ⇌ ADP + dGDP  (cytosol)
   Genes: g.29550.CDS.1730 or g.29550.CDS.1730

55. Nucleoside-Diphosphate Kinase (ATP:dGDP) (NDPK5), EC 2.7.4.6
   ATP + dGDP ⇌ ADP + dGTP  (cytosol)

56. Thymidine Kinase (ATP:Thymidine) (TMDK1), EC 2.7.1.145, 2.7.1.21
   ATP + Thymidine → ADP + dTMP + H+  (cytosol)
   Genes: g.29550.CDS.1953

57. UMP Kinase (UMPK), EC 2.7.4.14, 2.7.4.22, 2.7.4.4
   ATP + UMP ⇌ ADP + UDP  (cytosol)
   Genes: 1120974.3.peg.1663

58. ITPcytidine 5-phosphotransferase (CYTDK3)
   Cytidine + ITP(3-) → CMP + H+ + IDP(3-)  (cytosol)
   Genes: g.29550.CDS.3189 or g.29550.CDS.56

59. Nucleoside-Diphosphate Kinase (ATP:IDP) (NDPK9), EC 2.7.4.6
   ATP + IDP(3-) ⇌ ADP + ITP(3-)  (cytosol)

60. Deoxyadenosine Kinase (DADNK), EC 2.7.1.145, 2.7.1.74, 2.7.1.76
   ATP + 2-deoxyadenosine → ADP + dAMP(2-) + H+  (cytosol)
   Genes: g.29550.CDS.3163 and g.29550.CDS.3163

61. 5-Nucleotidase (dAMP) (NTD6), EC 3.1.3.5, 3.1.3.89
   dAMP(2-) + H2O → 2-deoxyadenosine + phosphate  (cytosol)
   Genes: g.29550.CDS.1307

62. 5-Nucleotidase (dGMP) (NTD8), EC 3.1.3.5, 3.1.3.89
   dGMP + H2O → Deoxyguanosine + phosphate  (cytosol)
   Genes: g.29550.CDS.1307

63. ATP:Deoxyguanosine 5-Phosphotransferase (r0456)
   ATP + Deoxyguanosine → ADP + dGMP + H+  (cytosol)
   Genes: (g.29550.CDS.3163 and g.29550.CDS.3163) or g.29550.CDS.3163

Genes: g.29550.CDS.1567, 1120974.3.peg.2832, g.29550.CDS.2967, g.29550.CDS.773, g.29550.CDS.3137, 1120974.3.peg.435, g.29550.CDS.3278, g.29550.CDS.3162, g.29550.CDS.1796, g.29550.CDS.1827, g.29550.CDS.1416, g.29550.CDS.3189, g.29550.CDS.56, g.29550.CDS.3163, g.29550.CDS.1730, g.29550.CDS.2748, g.29550.CDS.1953, g.29550.CDS.1236, g.29550.CDS.2572, 1120974.3.peg.926, 1120974.3.peg.924, g.29550.CDS.1307, g.29550.CDS.155, g.29550.CDS.2204, g.29550.CDS.1683, 1120974.3.peg.1663, g.29550.CDS.1904, g.29550.CDS.725